One subsystem of SRR9219977.asm1 (Gibbons-Lab/2021_microbiome_course_data), a genome-scale metabolic model of an organism or community that the file does not name: 6 reactions and 4 genes.
The model file names no subsystems; reactions are grouped by the subsystem or pathway that their identifiers have in BiGG, VMH, KEGG or MetaCyc, so a group may be only a fragment of its pathway.

reaction | equation | compartment | EC | gene rule | PMID
Allantoinase | Allantoin + H2O → Allantoate + H+ | cytosol | 3.5.2.5 | k141_114_333 | -
Carboxylic acid dissociation | CO2 + H2O ⇌ Carbonic acid | cytosol | - | k141_277_37 | -
Nitrite Reductase (Ubiquinole-8, periplasm) | 2 H+ [periplasm] + Nitrite [periplasm] + 3 Ubiquinol-8 [cytosol] → 2 H2O [periplasm] + Ammonium [periplasm] + 3 Ubiquinone-8 [cytosol] | several | - | - | -
Ureidoglycolate hydrolase | H2O + 2 H+ + (-)-Ureidoglycolate → CO2 + Glyoxylate + 2 Ammonium | cytosol | 3.5.1.116, 3.5.3.19 | - | -
Glutamate dehydrogenase (NAD) | L-Glutamate + H2O + Nicotinamide adenine dinucleotide ⇌ 2-Oxoglutarate + 2 H+ + Nicotinamide adenine dinucleotide - reduced + Ammonia | cytosol | 1.4.1.2, 1.4.1.3, 1.4.1.4 | k141_277_31 | -
L-glutamate ferredoxin oxidoreductase | 2-Oxoglutarate + 2 Reduced ferredoxin + L-Glutamine + 2 H+ → 2 Oxidized ferredoxin + 2 L-Glutamate | cytosol | 1.4.7.1 | k141_114_321 | -

Subsystem: Nitrogen metabolism